Cardiolipin Biosynthesis CL(14:1(11Z)/15:0/15:1(11Z)/26:1(9Z)) (SMP0008865, PW009723)

Organism: Saccharomyces cerevisiae
Category: Metabolite Pathway / Metabolic

Description:
The biosynthesis of cardiolipin (CL) begins in the endoplasmic reticulum. Glycerone phosphate interacts with an NADPH resulting in the release of NADP and glycerol 3-phosphate. Glycerol 3-phosphate reacts with glycerol-3-phosphate O-acyltransferase resulting in the release of 1-acyl-sn-glycerol 3-phosphate (lysophosphatidic acid or LysoPA). The resulting compound reacts with an acyl-CoA via lysophosphatidate acyltransferase, resulting in the release of a phosphatidic acid (PA or 1,2-diacyl-sn-glycerol 3-phosphate). Phosphatidic acid is transported to the mitochondrial outer membrane. Once in, it gets transported into the mitochondrial inner membrane. The phosphatidic acid reacts with cytidine triphosphate through a phosphatidate cytidyltransferase resulting in the release of a CDP-diacylglycerol (CDP-DG). The resulting compound reacts with a glycerol 3-phosphate through a CDP-diacylglycerol-glycerol-3-phosphate 3-phosphatidyltransferase resulting in the release of cytidine monophosphate and phosphatidylglycerophosphate (PGP). PGP reacts with phosphatidylglycerophosphatase GEP4 resulting in the release of phosphatidylglycerol (PG). PG reacts with a CDP-DG through a cardiolipin synthase resulting in the release of CL and cytidine monophosphate. Cardiolipin remodelling begins with the removal of an acyl chain to form 1-monolysocardiolipin (1-MLCL) via the lipase Cld1p. This is followed by the enzyme Taz1p transferring an acyl chain from a phospholipid (e.g. phosphatidylcholine) to reform cardiolipin.

Proteins:
Glycerol-3-phosphate O-acyltransferase 2 (GPT2, P36148); Glycerol-3-phosphate O-acyltransferase 1 (SCT1, P32784); acyl-CoA:lyso-phospholipid acyltransferase (ALE1, Q08548); Probable 1-acyl-sn-glycerol-3-phosphate acyltransferase (SLC1, P33333); Lipase 4 (TGL4, P36165); Lysophosphatidic acid:oleoyl-CoA acyltransferase 1 (LOA1, Q06508); Lipase 5 (TGL5, Q12043); CDP-diacylglycerol--glycerol-3-phosphate 3-phosphatidyltransferase (PGS1, P25578); Phosphatidate cytidylyltransferase, mitochondrial (TAM41, P53230); Phosphatidylglycerophosphatase GEP4, mitochondrial (GEP4, P38812); Protein UPS1, mitochondrial (UPS1, Q05776); Mitochondrial distribution and morphology protein 34 (MDM34, P53083); Phosphatidate cytidylyltransferase (CDS1, P38221); Mitochondrial distribution and morphology protein 35 (MDM35, O60200); Maintenance of mitochondrial morphology protein 1 (MMM1, P41800); Mitochondrial distribution and morphology protein 10 (MDM10, P18409); Mitochondrial distribution and morphology protein 12 (MDM12, Q92328); Cardiolipin synthase (CMP-forming) (CRD1, Q07560); lipase Cldp1 (CENPK1137D_3078, N1P9W4); transacylase Taz1p (CENPK1137D_1833, N1NWI7)

Metabolites:
(2E)-Hexadecenoyl-CoA; 1-MLCL(0:0/16:0/16:0/16:0); 1-palmitoylglycerol 3-phosphate; 2-MLCL(16:0/16:0/16:0/0:0); CDP-DG(14:1(11Z)/15:0); CDP-DG(15:1(11Z)/26:1(9Z)); CL(14:1(11Z)/15:0/15:1(11Z)/26:1(9Z)); Coenzyme A; Cytidine monophosphate; Cytidine triphosphate; Glycerol 3-phosphate; Glycerone phosphate; Hydrogen Ion; NADP; NADPH; PA(14:1(11Z)/15:0); PG(16:0/16:0); PGP(16:0/16:0); Palmityl-CoA; Phosphate; Pyrophosphate; Water

Reactions:
1. Hydrogen Ion + Glycerone phosphate + NADPH => NADP + Glycerol 3-phosphate
2. (2E)-Hexadecenoyl-CoA + Glycerol 3-phosphate => Coenzyme A + 1-palmitoylglycerol 3-phosphate; enzyme: Glycerol-3-phosphate O-acyltransferase (GPT2, SCT1)
3. Palmityl-CoA + 1-palmitoylglycerol 3-phosphate => Coenzyme A + PA(14:1(11Z)/15:0); enzyme: oleoyl-CoA: lysophosphatidate acyltransferase (LOA1, ALE1, TGL4, SLC1, TGL5)
4. Transport: PA(14:1(11Z)/15:0) [Mitochondrial Outer Membrane] => PA(14:1(11Z)/15:0) [Inner Membrane]; transporter: Ups1/Mdm35p heterodimer (UPS1, MDM35)
5. Transport: PA(14:1(11Z)/15:0) [Endoplasmic Reticulum] => PA(14:1(11Z)/15:0) [Mitochondrial Outer Membrane]; transporter: ERMES COMPLEX (MMM1, MDM12, MDM10, MDM34)
6. Cytidine triphosphate + Hydrogen Ion + PA(14:1(11Z)/15:0) => CDP-DG(14:1(11Z)/15:0) + Pyrophosphate; enzyme: Phosphatidate cytidylyltransferase (CDS1, TAM41); EC 2.7.7.41
7. CDP-DG(14:1(11Z)/15:0) + Glycerol 3-phosphate => Cytidine monophosphate + PGP(16:0/16:0) + Hydrogen Ion; enzyme: CDP-diacylglycerol--glycerol-3-phosphate 3-phosphatidyltransferase (PGS1); EC 2.7.8.5
8. Water + PGP(16:0/16:0) => PG(16:0/16:0) + Phosphate; enzyme: Phosphatidylglycerophosphatase GEP4, mitochondrial (GEP4); EC 3.1.3.27
9. PG(16:0/16:0) + CDP-DG(15:1(11Z)/26:1(9Z)) => Cytidine monophosphate + Hydrogen Ion + CL(14:1(11Z)/15:0/15:1(11Z)/26:1(9Z)); enzyme: Cardiolipin synthase (CMP-forming) (CRD1); EC 2.7.8.41
10. CL(14:1(11Z)/15:0/15:1(11Z)/26:1(9Z)) => CL(14:1(11Z)/15:0/15:1(11Z)/26:1(9Z)) (the change is not specified)
11. CL(14:1(11Z)/15:0/15:1(11Z)/26:1(9Z)) => 1-MLCL(0:0/16:0/16:0/16:0); enzyme: lipase Cldp1 (CENPK1137D_3078)
12. 1-MLCL(0:0/16:0/16:0/16:0) => 2-MLCL(16:0/16:0/16:0/0:0)
13. 2-MLCL(16:0/16:0/16:0/0:0) => 2-MLCL(16:0/16:0/16:0/0:0) (the change is not specified)
14. 2-MLCL(16:0/16:0/16:0/0:0) => CL(14:1(11Z)/15:0/15:1(11Z)/26:1(9Z)); enzyme: transacylase Taz1p (CENPK1137D_1833)

References:
PMID 8196651, PMID 7961476, PMID 15210723, PMID 7476212, PMID 8789261, PMID 9169874, PMID 11544256, PMID 8196765, PMID 24374639, PMID 7608137, PMID 1332308, PMID 8972579, PMID 8203164